Organism: Bos taurus
Category: Metabolic
Propagated by homology from PW016289

## Reactions
1. Ethanolamine + Adenosine triphosphate => Adenosine diphosphate + Hydrogen Ion + O-Phosphoethanolamine; enzyme: Choline kinase alpha (CHKA); EC 2.7.1.82
2. Cytidine triphosphate + O-Phosphoethanolamine => CDP-Ethanolamine + Pyrophosphate; enzyme: Ethanolamine-phosphate cytidylyltransferase (PCYT2); EC 2.7.7.14
3. DG(20:0/20:2(11Z,14Z)/0:0) + CDP-Ethanolamine => Cytidine monophosphate + PE(20:0/20:2(11Z,14Z)); enzyme: Ethanolaminephosphotransferase 1 (SELENOI)
4. Transport: PE(20:0/20:2(11Z,14Z)) [Endoplasmic Reticulum Membrane] => PE(20:0/20:2(11Z,14Z)) [Mitochondrial Inner Membrane]
5. PC(20:0/20:2(11Z,14Z)) + L-Serine => Choline + PS(20:0/20:2(11Z,14Z)); enzyme: Phosphatidylserine synthase 1 (PTDSS1); EC 2.7.8.-
6. Transport: PS(20:0/20:2(11Z,14Z)) [Endoplasmic Reticulum Membrane] => PS(20:0/20:2(11Z,14Z)) [Mitochondrial Inner Membrane]
7. PS(20:0/20:2(11Z,14Z)) => PE(20:0/20:2(11Z,14Z)) + Carbon dioxide; enzyme: Phosphatidylserine decarboxylase proenzyme, mitochondrial (PISD)

## Linked pathways
Phosphatidylcholine Biosynthesis via PC(20:0/20:2(11Z,14Z))

## Proteins
Phosphatidylserine decarboxylase proenzyme, mitochondrial (PISD, Q58DH2); Ethanolamine-phosphate cytidylyltransferase (PCYT2, Q5EA75); Choline kinase alpha (CHKA, F1MI39); Phosphatidylserine synthase 1 (PTDSS1, Q2KHY9); Ethanolaminephosphotransferase 1 (SELENOI, Q17QM4)

## Metabolites
Adenosine diphosphate; Adenosine triphosphate; CDP-Ethanolamine; Carbon dioxide; Choline; Cytidine monophosphate; Cytidine triphosphate; DG(20:0/20:2(11Z,14Z)/0:0); Ethanolamine; Hydrogen Ion; L-Serine; O-Phosphoethanolamine; PC(20:0/20:2(11Z,14Z)); PE(20:0/20:2(11Z,14Z)); PS(20:0/20:2(11Z,14Z)); Pyrophosphate

## Summary
Phosphatidylethanolamines (PE) are a class of phospholipids that incorporate a phosphoric acid headgroup into a diacylglycerol backbone. They are the second most abundant phospholipid in eukaryotic cell membranes, and contrary to phosphatidylcholine, it is concentrated with phosphatidylserine in the cell membrane's inner leaflet. In the visualization, all enzymes that are dark green in colour are membrane-localized. The first pathway synthesizes phosphatidylethanolamine from ethanolamine via the Kennedy pathway. First, the cytosol-localized enzyme choline/ethanolamine kinase catalyzes the conversion of choline into phosphocholine. Second, choline-phosphate cytidylyltransferase, localized to the endoplasmic reticulum membrane, catalyzes the conversion of phosphocholine to CDP-choline. Last, choline/ethanolaminephosphotransferase catalyzes phosphatidylcholine biosynthesis from CDP-choline. It requires either magnesium or manganese ions as cofactors. Phosphatidylethanolamine is also synthesized from phosphatidylserine at the mitochondrial inner membrane by phosphatidylserine decarboxylase. Phosphatidylserine, itself, is synthesized using a base-exchange reaction with phosphatidylcholine. This reaction is catalyzed by phosphatidylserine synthase which is located in the endoplasmic reticulum membrane.

Pathway: Phosphatidylethanolamine Biosynthesis PE(20:0/20:2(11Z,14Z)) (SMP0082522, PW083540)